Thiamine metabolism in Bartonella tribocorum (strain CIP 105476 / IBS 506)
Subsystem of Path2Models BMID000000140298, a genome-scale metabolic model of Bartonella tribocorum (strain CIP 105476 / IBS 506). It holds 10 reactions and 14 genes.
The model assigns no subsystems; reactions are grouped by the KEGG pathway of their KEGG reaction, so a group may be only a fragment of its pathway. Arrows are two-way because the pipeline did not curate directions.

reaction | equation | compartment | EC | gene rule | PMID
glycine oxidase | 2-iminoacetate ⇌ glycine | intracellular | 1.4.3.19 | Btr_0765 | -
L-cysteine:[ThiI] sulfurtransferase | L-cysteine zwitterion + [Enzyme]-cysteine ⇌ L-alanine zwitterion + [Enzyme]-S-sulfanylcysteine | intracellular | 2.8.1.7 | Btr_1182 or Btr_1186 | -
ATP:4-amino-2-methyl-5-phosphomethylpyrimidine phosphotransferase | 2-Methyl-4-amino-5-hydroxymethylpyrimidine diphosphate + ADP ⇌ ATP + 4-amino-2-methyl-5-phosphonatomethylpyrimidine(2-) | intracellular | 2.7.4.7 | Btr_0761 or Btr_2648 or MetaCyc_GJEK_676_MONOMER or MetaCyc_GJEK_2106_MONOMER | -
ATP:4-amino-5-hydroxymethyl-2-methylpyrimidine 5-phosphotransferase | H(+) + ADP + 4-amino-2-methyl-5-phosphonatomethylpyrimidine(2-) ⇌ ATP + 4-amino-5-hydroxymethyl-2-methylpyrimidine | intracellular | 2.7.1.49 | Btr_0761 or Btr_2648 or MetaCyc_GJEK_2106_MONOMER | -
R03472 | 4-amino-5-hydroxymethyl-2-methylpyrimidine ⇌ 5-amino-1-(5-phosphonato-D-ribosyl)imidazol-3-ium | intracellular | - | Btr_0766 | -
2-methyl-4-amino-5-hydroxymethylpyrimidine-diphosphate:4-methyl-5-(2-phosphoethyl)-thiazole 2-methyl-4-aminopyridine-5-methenyltransferase | H(+) + 2-Methyl-4-amino-5-hydroxymethylpyrimidine diphosphate + 4-methyl-5-(2-phosphonatooxyethyl)thiazole(2-) ⇌ diphosphate(3-) + thiamine(1+) monophosphate(2-) | intracellular | 2.5.1.3 | Btr_0762 or Btr_2387 or MetaCyc_GJEK_677_MONOMER or MetaCyc_GJEK_1901_MONOMER | -
ATP:thiamin-phosphate phosphotransferase | ATP + thiamine(1+) monophosphate(2-) ⇌ ADP + Thiamine diphosphate | intracellular | 2.7.4.16 | - | -
1-Deoxy-D-xylulose-5-phosphate pyruvate-lyase (carboxylating) | H(+) + pyruvate + D-glyceraldehyde 3-phosphate ⇌ CO(2) + 1-deoxy-D-xylulose 5-phosphate(2-) | intracellular | 2.2.1.7 | Btr_0649 or MetaCyc_GJEK_580_MONOMER | -
2-(2-carboxy-4-methylthiazol-5-yl)ethyl phosphate isomerase | 2-(2-carboxy-4-methylthiazol-5-yl)ethyl phosphate ⇌ (R,Z)- 2-(2-carboxy-4-methylthiazol-5(2H)-ylidene)ethyl phosphate | intracellular | 5.3.99.10 | MetaCyc_GJEK_677_MONOMER | -
ATP:4-methyl-5-(2-hydroxyethyl)-thiazole 2-phosphotransferase | H(+) + ADP + 4-methyl-5-(2-phosphonatooxyethyl)thiazole(2-) ⇌ ATP + 5-(2-hydroxyethyl)-4-methylthiazole | intracellular | 2.7.1.50 | MetaCyc_GJEK_677_MONOMER | -